One subsystem of Model Exported from COBRA Toolbox (emilpaulitz/PCM), a genome-scale metabolic model of an organism or community that the file does not name: 16 reactions and 3 genes.

1. monogalactosyldiacylglycerol synthase, EC 2.4.1.46
   UDP-alpha-D-galactose [chloroplast] + [GL0201] DG(18:2(9Z,12Z)/18:2(9Z,12Z)) [chloroplastMembrane] + 0.447296 prot_standard [chloroplast] → Uridine diphosphate [chloroplast] + H+, proton [chloroplast] + [GL0501] MGDG(18:2(9Z,12Z)/18:2(9Z,12Z)) [chloroplastMembrane]

2. omega-6 fatty acid desaturase, chloroplastic, EC 1.14.19.23
   O2, oxygen [chloroplast] + 2 H+, proton [chloroplast] + 2 Reduced ferredoxin [chloroplast] + [GL0501] MGDG(18:1(9Z)/18:2(9Z,12Z)) [chloroplastMembrane] + 91.6688 prot_G01071 [chloroplast] → 2 H2O, water [chloroplast] + 2 Oxidized ferredoxin [chloroplast] + [GL0501] MGDG(18:2(9Z,12Z)/18:2(9Z,12Z)) [chloroplastMembrane]
   Genes: ATws_4_4G38240

3. digalactosyldiacylglycerol synthase, EC 2.4.1.241
   UDP-alpha-D-galactose [chloroplast] + [GL0501] MGDG(18:2(9Z,12Z)/18:2(9Z,12Z)) [chloroplastMembrane] + 0.447296 prot_standard [chloroplast] → Uridine diphosphate [chloroplast] + H+, proton [chloroplast] + [GL0501] DGDG(18:2(9Z,12Z)/18:2(9Z,12Z)) [chloroplastMembrane]

4. omega-6 fatty acid desaturase, chloroplastic, EC 1.14.19.23
   O2, oxygen [chloroplast] + 2 H+, proton [chloroplast] + 2 Reduced ferredoxin [chloroplast] + [GL0501] DGDG(18:1(9Z)_18:2(9Z,12Z)) [chloroplastMembrane] + 91.6688 prot_G01071 [chloroplast] → 2 H2O, water [chloroplast] + 2 Oxidized ferredoxin [chloroplast] + [GL0501] DGDG(18:2(9Z,12Z)/18:2(9Z,12Z)) [chloroplastMembrane]
   Genes: ATws_4_4G38240

5. sn-2 acyl-lipid omega-3 desaturase, chloroplastic, EC 1.14.19.35
   O2, oxygen [chloroplast] + 2 H+, proton [chloroplast] + 2 Reduced ferredoxin [chloroplast] + [GL0501] DGDG(18:2(9Z,12Z)/18:2(9Z,12Z)) [chloroplastMembrane] + 70.4346 prot_G00785 [chloroplast] → 2 H2O, water [chloroplast] + 2 Oxidized ferredoxin [chloroplast] + [GL0501] DGDG(18:2(9Z,12Z)_18:3(9Z,12Z,15Z)) [chloroplastMembrane]
   Genes: ATws_4_3G20040

6. sn-2 acyl-lipid omega-3 desaturase, chloroplastic, EC 1.14.19.35
   O2, oxygen [chloroplast] + 2 H+, proton [chloroplast] + 2 Reduced ferredoxin [chloroplast] + [GL0501] DGDG(18:2(9Z,12Z)_18:3(9Z,12Z,15Z)) [chloroplastMembrane] + 70.4346 prot_G00785 [chloroplast] → 2 H2O, water [chloroplast] + 2 Oxidized ferredoxin [chloroplast] + [GL0501] DGDG(18:3(9Z,12Z,15Z)/18:3(9Z,12Z,15Z)) [chloroplastMembrane]
   Genes: ATws_4_3G20040

7. sn-2 acyl-lipid omega-3 desaturase, chloroplastic, EC 1.14.19.35
   O2, oxygen [chloroplast] + 2 H+, proton [chloroplast] + 2 Reduced ferredoxin [chloroplast] + [GL0501] DGDG(18:2(9Z,12Z)_18:3(9Z,12Z,15Z)) [chloroplastMembrane] + 69.0637 prot_G01236 [chloroplast] → 2 H2O, water [chloroplast] + 2 Oxidized ferredoxin [chloroplast] + [GL0501] DGDG(18:3(9Z,12Z,15Z)/18:3(9Z,12Z,15Z)) [chloroplastMembrane]
   Genes: ATws_4_5G14330

8. sn-2 acyl-lipid omega-3 desaturase, chloroplastic, EC 1.14.19.35
   O2, oxygen [chloroplast] + 2 H+, proton [chloroplast] + 2 Reduced ferredoxin [chloroplast] + [GL0501] DGDG(18:2(9Z,12Z)/18:2(9Z,12Z)) [chloroplastMembrane] + 69.0637 prot_G01236 [chloroplast] → 2 H2O, water [chloroplast] + 2 Oxidized ferredoxin [chloroplast] + [GL0501] DGDG(18:2(9Z,12Z)_18:3(9Z,12Z,15Z)) [chloroplastMembrane]
   Genes: ATws_4_5G14330

9. sn-2 acyl-lipid omega-3 desaturase, chloroplastic, EC 1.14.19.35
   O2, oxygen [chloroplast] + 2 H+, proton [chloroplast] + 2 Reduced ferredoxin [chloroplast] + [GL0501] MGDG(16:0/18:2(9Z,12Z)), eukaryotic [chloroplastMembrane] + 70.4346 prot_G00785 [chloroplast] → 2 H2O, water [chloroplast] + 2 Oxidized ferredoxin [chloroplast] + [GL0501] MGDG(16:0/18:3(9Z,12Z,15Z)), eukaryotic [chloroplastMembrane]
   Genes: ATws_4_3G20040

10. sn-2 acyl-lipid omega-3 desaturase, chloroplastic, EC 1.14.19.35
   O2, oxygen [chloroplast] + 2 H+, proton [chloroplast] + 2 Reduced ferredoxin [chloroplast] + [GL0501] MGDG(16:0/18:2(9Z,12Z)), eukaryotic [chloroplastMembrane] + 69.0637 prot_G01236 [chloroplast] → 2 H2O, water [chloroplast] + 2 Oxidized ferredoxin [chloroplast] + [GL0501] MGDG(16:0/18:3(9Z,12Z,15Z)), eukaryotic [chloroplastMembrane]
   Genes: ATws_4_5G14330

11. sn-2 acyl-lipid omega-3 desaturase, chloroplastic, EC 1.14.19.35
   O2, oxygen [chloroplast] + 2 H+, proton [chloroplast] + 2 Reduced ferredoxin [chloroplast] + [GL0501] MGDG(18:2(9Z,12Z)/18:2(9Z,12Z)) [chloroplastMembrane] + 70.4346 prot_G00785 [chloroplast] → 2 H2O, water [chloroplast] + 2 Oxidized ferredoxin [chloroplast] + [GL0501] MGDG(18:2(9Z,12Z)_18:3(9Z,12Z,15Z)) [chloroplastMembrane]
   Genes: ATws_4_3G20040

12. sn-2 acyl-lipid omega-3 desaturase, chloroplastic, EC 1.14.19.35
   O2, oxygen [chloroplast] + 2 H+, proton [chloroplast] + 2 Reduced ferredoxin [chloroplast] + [GL0501] MGDG(18:2(9Z,12Z)_18:3(9Z,12Z,15Z)) [chloroplastMembrane] + 70.4346 prot_G00785 [chloroplast] → 2 H2O, water [chloroplast] + 2 Oxidized ferredoxin [chloroplast] + [GL0501] MGDG(18:3(9Z,12Z,15Z)/18:3(9Z,12Z,15Z)) [chloroplastMembrane]
   Genes: ATws_4_3G20040

13. sn-2 acyl-lipid omega-3 desaturase, chloroplastic, EC 1.14.19.35
   O2, oxygen [chloroplast] + 2 H+, proton [chloroplast] + 2 Reduced ferredoxin [chloroplast] + [GL0501] MGDG(18:2(9Z,12Z)_18:3(9Z,12Z,15Z)) [chloroplastMembrane] + 69.0637 prot_G01236 [chloroplast] → 2 H2O, water [chloroplast] + 2 Oxidized ferredoxin [chloroplast] + [GL0501] MGDG(18:3(9Z,12Z,15Z)/18:3(9Z,12Z,15Z)) [chloroplastMembrane]
   Genes: ATws_4_5G14330

14. sn-2 acyl-lipid omega-3 desaturase, chloroplastic, EC 1.14.19.35
   O2, oxygen [chloroplast] + 2 H+, proton [chloroplast] + 2 Reduced ferredoxin [chloroplast] + [GL0501] MGDG(18:2(9Z,12Z)/18:2(9Z,12Z)) [chloroplastMembrane] + 69.0637 prot_G01236 [chloroplast] → 2 H2O, water [chloroplast] + 2 Oxidized ferredoxin [chloroplast] + [GL0501] MGDG(18:2(9Z,12Z)_18:3(9Z,12Z,15Z)) [chloroplastMembrane]
   Genes: ATws_4_5G14330

15. sn-2 acyl-lipid omega-3 desaturase, chloroplastic, EC 1.14.19.35
   O2, oxygen [chloroplast] + 2 H+, proton [chloroplast] + 2 Reduced ferredoxin [chloroplast] + [GL0501] DGDG(16:0/18:2(9Z,12Z)), eukaryotic [chloroplastMembrane] + 70.4346 prot_G00785 [chloroplast] → 2 H2O, water [chloroplast] + 2 Oxidized ferredoxin [chloroplast] + [GL0501] DGDG(16:0/18:3(9Z,12Z,15Z)), eukaryotic [chloroplastMembrane]
   Genes: ATws_4_3G20040

16. sn-2 acyl-lipid omega-3 desaturase, chloroplastic, EC 1.14.19.35
   O2, oxygen [chloroplast] + 2 H+, proton [chloroplast] + 2 Reduced ferredoxin [chloroplast] + [GL0501] DGDG(16:0/18:2(9Z,12Z)), eukaryotic [chloroplastMembrane] + 69.0637 prot_G01236 [chloroplast] → 2 H2O, water [chloroplast] + 2 Oxidized ferredoxin [chloroplast] + [GL0501] DGDG(16:0/18:3(9Z,12Z,15Z)), eukaryotic [chloroplastMembrane]
   Genes: ATws_4_5G14330

Subsystem: galactolipid synthesis, eukaryotic pathway